Path2Models BMID000000140867: Reactions with no subsystem (part 1 of 4)
Organism: Gluconobacter oxydans (strain 621H)
644 reactions and 458 genes.

reaction | equation | compartment | EC | gene rule | PMID
R05062 | prop-2-ynal + pyrroloquinoline quinol(3-) <=> prop-2-yn-1-ol + pyrroloquinoline quinone | intracellular | 1.1.2.8, 1.1.99.8 | GOX1068 | -
Cystathionine L-homocysteine-lyase (deaminating) | H2O + cystathionine <=> homocysteine zwitterion + NH4(+) + pyruvate | intracellular | 4.4.1.8 | GOX0067 | -
R07641 | 2 H(+) + carbamoyl phosphate(2-) + 2 ADP + phosphate <=> NH4(+) + 2 ATP + bicarbonate | intracellular | 6.3.4.16, 6.3.5.5 | MetaCyc_GHB3_321_MONOMER or MetaCyc_GHB3_322_MONOMER | -
biotin-carboxyl-carrier-protein:carbon-dioxide ligase (ADP-forming) | ATP + bicarbonate + Holo-[carboxylase] <=> Carboxybiotin-carboxyl-carrier protein + ADP + phosphate | intracellular | 6.3.4.14 | GOX0213 or GOX0435 or GOX0212 or GOX0436 or GOX1204 or GOX1791 | -
Acetyl-CoA:carbon-dioxide ligase (ADP-forming) | acetyl-CoA(4-) + Carboxybiotin-carboxyl-carrier protein <=> malonyl-CoA(5-) + Holo-[carboxylase] | intracellular | 6.4.1.2 | GOX0212 or GOX0213 or GOX0435 or GOX0436 or GOX1204 or GOX1791 | -
MNXR61852_i | H(+) + ADP + phosphate + malonyl-CoA <=> acetyl-CoA(4-) + ATP + bicarbonate | intracellular | 6.4.1.2 | MetaCyc_GHB3_212_MONOMER or MetaCyc_GHB3_436_MONOMER or MetaCyc_GHB3_1202_MONOMER or MetaCyc_GHB3_435_MONOMER or MetaCyc_GHB3_1789_MONOMER | -
MNXR20175_i | H(+) + a carboxylated-biotinylated [BCCP dimer] + ADP + phosphate <=> ATP + bicarbonate + a biotinylated [BCCP dimer] | intracellular | 6.3.4.14 | MetaCyc_GHB3_213_MONOMER | -
MNXR6776_i | oxaloacetate + phosphate <=> bicarbonate + phosphoenolpyruvate | intracellular | 4.1.1.31 | MetaCyc_GHB3_102_MONOMER | -
MNXR62608_i | CO(2) + phosphoenolpyruvate + IDP <=> ITP(3-) + oxaloacetate | intracellular | 4.1.1.32 | MetaCyc_GHB3_102_MONOMER | -
citrate oxaloacetate-lyase (forming acetate from the pro-S carboxymethyl group of citrate) | citrate <=> acetate + oxaloacetate | intracellular | 4.1.3.6 | GOX1999 | -
O3-acetyl-L-serine:thiosulfate 2-amino-2-carboxyethyltransferase (reducing, L-cysteine-forming) | H(+) + thioredoxin + trioxidosulfanidosulfate(1-) + O-acetyl-L-serine zwitterion <=> thioredoxin disulfide + acetate + L-cysteine zwitterion + HSO(3)(-) | intracellular | 2.5.1.47, 2.5.1.49, 4.2.99.8 | GOX0660 or GOX1601 | -
O3-Acetyl-L-serine acetate-lyase (adding hydrogen sulfide) | 2 H(+) + acetate + L-selenocysteine zwitterion <=> H(+) + O-acetyl-L-serine zwitterion + hydrogen selenide | intracellular | 2.5.1.47 | MetaCyc_GHB3_658_MONOMER or MetaCyc_GHB3_1599_MONOMER | -
MNXR62703_i | H(+) + NADPH + glutathioselenol(1-) <=> NADP(+) + glutathione + hydrogen selenide | intracellular | - | - | -
MNXR20655_i | 2 glutathione + an oxidized glutaredoxin <=> glutathione disulfide(2-) + a reduced glutaredoxin | intracellular | 1.8.4.- | - | -
MNXR62674_i | 3 H(+) + selenous acid + AMP + glutathione disulfide(2-) <=> 2 H(+) + adenosine 5'-phosphoselenate + 2 glutathione | intracellular | 1.8.4.9 | - | -
MNXR61974_i | H(+) + 2,4-dinitrophenyl-S-glutathione + Cl(-) <=> 1-chloro-2,4-dinitrobenzene + glutathione | intracellular | 2.5.1.18 | MetaCyc_GHB3_399_MONOMER or MetaCyc_GHB3_1370_MONOMER or MetaCyc_GHB3_1930_MONOMER | -
MNXR63158_i | glutathione + 4-hydroxynon-2-enal <=> 4-hydroxy-2-nonenal-glutathione conjugate | intracellular | 2.5.1.18 | MetaCyc_GHB3_399_MONOMER or MetaCyc_GHB3_1370_MONOMER or MetaCyc_GHB3_1930_MONOMER | -
MNXR63159_i | H2O + 4-hydroxy-2-nonenal-glutathione conjugate <=> L-glutamate + 4-hydroxy-2-nonenal-[Cys-Gly] conjugate | intracellular | 3.4.19.9 | - | -
MNXR63160_i | H2O + 4-hydroxy-2-nonenal-[Cys-Gly] conjugate <=> glycine + 4-hydroxy-2-nonenal-[L-Cys] conjugate | intracellular | 3.4.11.2 | MetaCyc_GHB3_2142_MONOMER | -
MNXR61836_i | H(+) + glycine + succinyl-CoA <=> CoA + CO(2) + 5-aminolevulinate | intracellular | 2.3.1.37 | MetaCyc_GHB3_1634_MONOMER | -
pyruvate:NAD+ 2-oxidoreductase (CoA-acetylating) | CoA + pyruvate + NAD(+) <=> NADH(2-) + CO(2) + acetyl-CoA(4-) | intracellular | 1.2.1.-, 1.2.1.51, 1.2.4.1, 1.8.1.4, 2.3.1.12 | GOX2289 or GOX2290 or GOX2291 or GOX2292 or MetaCyc_GHB3_2290_MONOMER | -
TDPFUCACTRANS-RXN.c | H(+) + CoA + dTDP-4-acetamido-4,6-dideoxy-D-galactose <=> dTDP-4-amino-4,6-dideoxy-D-galactose + acetyl-CoA(4-) | intracellular | 2.3.1.-, 2.3.1.210 | - | -
dTDP-4-amino-4,6-dideoxy-D-galactose:2-oxoglutarate aminotransferase | dTDP-4-amino-4,6-dideoxy-D-galactose + 2-oxoglutarate <=> dTDP-4-dehydro-6-deoxy-alpha-D-glucose + L-glutamate | intracellular | 2.6.1.-, 2.6.1.59 | MetaCyc_GHB3_1920_MONOMER | -
MNXR35949_i | H2O + a glutathione-toxin conjugate <=> a [Cys-Gly]-S-conjugate + L-glutamate | intracellular | 3.4.19.9 | MetaCyc_GHB3_1293_MONOMER | -
MNXR36124_i | S-alkyl-L-cysteine + glycine <=> a [Cys-Gly]-S-conjugate + H2O | intracellular | 3.4.11.2 | MetaCyc_GHB3_2142_MONOMER | -
MNXR63875_i | a biotinylated [BCCP dimer] + malonyl-CoA <=> a carboxylated-biotinylated [BCCP dimer] + acetyl-CoA(4-) | intracellular | 6.4.1.2 | MetaCyc_GHB3_1202_MONOMER or MetaCyc_GHB3_435_MONOMER or MetaCyc_GHB3_1789_MONOMER | -
MNXR61995_i | CoA + 3-oxo-fatty acyl-CoA(4-) <=> acetyl-CoA(4-) + a 2,3,4-saturated fatty acyl CoA | intracellular | 2.3.1.16 | - | -
MNXR61857_i | an oxidized electron-transfer flavoprotein + a 2,3,4-saturated fatty acyl CoA <=> a reduced electron-transfer flavoprotein + a trans-2-enoyl-CoA | intracellular | 1.3.8.- | MetaCyc_GHB3_1495_MONOMER | -
MNXR63112_i | an oxidized electron-transfer flavoprotein + decanoyl-CoA <=> a reduced electron-transfer flavoprotein + trans-dec-2-enoyl-CoA | intracellular | 1.3.8.7 | MetaCyc_GHB3_1495_MONOMER | -
MNXR62459_i | an oxidized electron-transfer flavoprotein + a medium-chain 2,3,4-saturated fatty acyl CoA <=> a reduced electron-transfer flavoprotein + a medium-chain trans-2,3-dehydroacyl-CoA | intracellular | 1.3.8.7 | MetaCyc_GHB3_1495_MONOMER | -
MNXR61470_i | a reduced electron-transfer flavoprotein + L-glutamine residue <=> an ubiquinol + an oxidized electron-transfer flavoprotein | intracellular | 1.5.5.1 | MetaCyc_GHB3_866_MONOMER | -
MNXR63907_i | 8 H(+) + 2 H2O + 2 L-glutamine residue <=> 8 H(+) + 2 an ubiquinol + dioxygen | intracellular | 1.10.3.10 | MetaCyc_GHB3_1909_MONOMER or MetaCyc_GHB3_1910_MONOMER or MetaCyc_GHB3_1911_MONOMER or MetaCyc_GHB3_1912_MONOMER | -
MNXR62587_i | 5 H(+) + 2 H2O + 2 L-glutamine residue <=> 5 H(+) + 2 an ubiquinol + dioxygen | intracellular | 1.10.3.10, 1.10.3.11 | MetaCyc_GHB3_278_MONOMER or MetaCyc_GHB3_279_MONOMER | -
MNXR61961_i | beta-D-glucose + L-glutamine residue <=> an ubiquinol + D-glucono-1,5-lactone | intracellular | 1.1.5.2 | MetaCyc_GHB3_265_MONOMER | -
MNXR64189_i | succinate(2-) + L-glutamine residue <=> an ubiquinol + fumarate(2-) | intracellular | 1.3.5.1 | - | -
MNXR21696_i | H(+) + an ubiquinol + S-adenosyl-L-homocysteine <=> S-adenosyl-L-methionine + a demethylated ubiquinol | intracellular | 2.1.1.64 | MetaCyc_GHB3_38_MONOMER | -
S-Adenosyl-L-methionine:unsaturated-phospholipid methyltransferase (cyclizing) | H(+) + S-adenosyl-L-homocysteine + a phospholipid cyclopropane fatty acid <=> a phospholipid olefinic fatty acid + S-adenosyl-L-methionine | intracellular | 2.1.1.79 | MetaCyc_GHB3_303_MONOMER | -
MNXR57541_i | H(+) + S-adenosyl-L-homocysteine + N1-methylguanine9 in tRNA <=> guanine9 in tRNA + S-adenosyl-L-methionine | intracellular | 2.1.1.221 | MetaCyc_GHB3_195_MONOMER | -
MNXR57540_i | H(+) + S-adenosyl-L-homocysteine + N1-methylguanine37 in tRNA <=> guanine37 in tRNA + S-adenosyl-L-methionine | intracellular | 2.1.1.228 | MetaCyc_GHB3_195_MONOMER | -
S-adenosyl-L-methionine:tRNA 5-methylaminomethyl-2-thiouridine methyltransferase | H(+) + S-adenosyl-L-homocysteine + tRNA containing 5-methylaminomethyl-2-thiouridylate <=> S-adenosyl-L-methionine + a tRNA containing 5-aminomethyl-2-thiouridine | intracellular | 2.1.1.61 | MetaCyc_GHB3_1369_MONOMER | -
MNXR6043_i | S-adenosyl-L-homocysteine + precorrin-2(7-) <=> S-adenosyl-L-methionine + precorrin-1(8-) | intracellular | 2.1.1.107 | MetaCyc_GHB3_2063_MONOMER | -
S-adenosyl-L-methionine:uroporphyrinogen-III C-methyltransferase | H(+) + S-adenosyl-L-homocysteine + precorrin-1(8-) <=> S-adenosyl-L-methionine + uroporphyrinogen III(8-) | intracellular | 2.1.1.107 | MetaCyc_GHB3_2063_MONOMER | -
MNXR5286_i | H(+) + 2 S-adenosyl-L-homocysteine + precorrin-2(7-) <=> 2 S-adenosyl-L-methionine + uroporphyrinogen III(8-) | intracellular | 2.1.1.107 | MetaCyc_GHB3_2063_MONOMER | -
MNXR24120_i | 2 H(+) + an epoxyqueuosine34 in tRNA + adenine + L-methionine zwitterion <=> a 7-aminomethyl-7-deazaguanosine34 in tRNA + S-adenosyl-L-methionine | intracellular | 2.4.99.17 | MetaCyc_GHB3_1438_MONOMER | -
MNXR63854_i | 7-ammoniomethyl-7-deazaguanine + a guanine34 in tRNA <=> a 7-aminomethyl-7-deazaguanosine34 in tRNA + guanine | intracellular | 2.4.2.29 | MetaCyc_GHB3_1437_MONOMER | -
MNXR24172_i | H2O + guanosine <=> aldehydo-D-ribose + guanine | intracellular | 3.2.2.1 | MetaCyc_GHB3_945_MONOMER | -
MNXR5507_i | H2O + cytidine <=> aldehydo-D-ribose + cytosine | intracellular | 3.2.2.- | - | -
MNXR62118_i | H(+) + ADP + D-ribose 5-phosphate <=> aldehydo-D-ribose + ATP | intracellular | 2.7.1.15 | MetaCyc_GHB3_2082_MONOMER | -
MNXR24255_i | beta-D-ribose <=> aldehydo-D-ribose | intracellular | - | - | -
MNXR20463_i | H2O + inosine <=> aldehydo-D-ribose + hypoxanthine | intracellular | 3.2.2.2 | - | -
MNXR6175_i | H2O + uridine <=> uracil + aldehydo-D-ribose | intracellular | 3.2.2.3 | - | -
MNXR20082_i | H2O + adenosine <=> adenine + aldehydo-D-ribose | intracellular | 3.2.2.7 | - | -
MNXR37246_i | H2O + purine ribonucleoside <=> aldehydo-D-ribose + purine nucleobase | intracellular | 3.2.2.1 | MetaCyc_GHB3_945_MONOMER | -
MNXR24171_i | H2O + xanthosine <=> aldehydo-D-ribose + 9H-xanthine | intracellular | 3.2.2.1 | MetaCyc_GHB3_945_MONOMER | -
MNXR26379_i | 2 H(+) + NADH(2-) + urate <=> 9H-xanthine + H2O + NAD(+) | intracellular | 1.17.1.4 | MetaCyc_GHB3_651_MONOMER or MetaCyc_GHB3_652_MONOMER | -
2-Propyn-1-al:NAD+ oxidoreductase | H2O + prop-2-ynal + NAD(+) <=> 2 H(+) + NADH(2-) + propynoate | intracellular | 1.2.1.3 | GOX2110 | -
2-Oxoglutarate dehydrogenase complex | CoA + 2-oxoglutarate + NAD(+) <=> NADH(2-) + CO(2) + succinyl-CoA(5-) | intracellular | 1.2.1.52, 1.2.4.2, 1.8.1.4, 2.3.1.61 | GOX0882 or GOX1073 or GOX2292 | -
2-oxoglutarate:[dihydrolipoyllysine-residue succinyltransferase]-lipoyllysine 2-oxidoreductase (decarboxylating, acceptor-succinylating) | 2 H(+) + 2-oxoglutarate + Enzyme N6-(lipoyl)lysine <=> CO(2) + [Dihydrolipoyllysine-residue succinyltransferase] S-succinyldihydrolipoyllysine | intracellular | 1.2.4.2 | GOX0882 or GOX1073 or GOX2292 | -
RXN-13158.c | NAD(+) + (2R,3S)-3-isopropylmalate(2-) <=> NADH(2-) + CO(2) + 4-methyl-2-oxopentanoate | intracellular | 1.1.1.85 | GOX0191 or MetaCyc_GHB3_191_MONOMER | -
MNXR22907_i | H(+) + 4-methyl-2-oxopentanoate <=> CO(2) + 3-methylbutanal | intracellular | 4.1.1.1 | MetaCyc_GHB3_1079_MONOMER | -
3-Methylbutanol:NAD(P) oxidoreductase | H(+) + NADH(2-) + 3-methylbutanal <=> isoamylol + NAD(+) | intracellular | 1.1.1.1, 1.1.1.265 | MetaCyc_GHB3_2672_MONOMER or MetaCyc_GHB3_313_MONOMER or MetaCyc_GHB3_314_MONOMER or MetaCyc_GHB3_754_MONOMER or MetaCyc_GHB3_1065_MONOMER or MetaCyc_GHB3_1066_MONOMER | -
MNXR64215_i | H2O + 2 NAD(+) + UDP-N-acetyl-alpha-D-mannosamine <=> 3 H(+) + 2 NADH(2-) + UDP-N-acetyl-beta-D-mannosaminouronate | intracellular | 1.1.1.- | MetaCyc_GHB3_922_MONOMER | -
MNXR56888_i | H(+) + UDP + beta-D-ManNAcA-(1->4)-alpha-D-GlcNAc-1-diphospho-ditrans,octacis-undecaprenol <=> N-acetyl-D-glucosaminyldiphospho-ditrans,octacis-undecaprenol + UDP-N-acetyl-beta-D-mannosaminouronate | intracellular | 2.4.1.180 | - | -
UDP-N-acetyl-D-glucosamine:undecaprenyl-phosphate N-acetyl-D-glucosamine phosphotransferase | UDP-N-acetyl-alpha-D-glucosamine(2-) + ditrans,octacis-undecaprenyl phosphate <=> N-acetyl-D-glucosaminyldiphospho-ditrans,octacis-undecaprenol + UMP(2-) | intracellular | 2.7.8.33 | MetaCyc_GHB3_1918_MONOMER | -
MNXR37391_i | ditrans,octacis-undecaprenyl phosphate + UDP-N-acetylmuramoyl-L-alanyl-γ-D-glutamyl-L-lysyl-D-alanine <=> N-acetylmuramoyl-L-alanyl-γ-D-glutamyl-L-lysyl- D-alanyl-diphosphoundecaprenol + UMP(2-) | intracellular | 2.7.8.13 | MetaCyc_GHB3_155_MONOMER | -
MNXR62354_i | H(+) + N-acetylmuramoyl-L-alanyl-D-glutamyl-L-lysyl-D-alanine-diphosphoundecaprenyl-N-acetylglucosamine + UDP <=> N-acetylmuramoyl-L-alanyl-γ-D-glutamyl-L-lysyl- D-alanyl-diphosphoundecaprenol + UDP-N-acetyl-alpha-D-glucosamine(2-) | intracellular | 2.4.1.227 | MetaCyc_GHB3_158_MONOMER | -
MNXR38095_i | UDP-N-acetyl-alpha-D-glucosamine(2-) + an (3R)-3-hydroxymyristoyl-[acp] <=> UDP-3-O-[(3R)-3-hydroxytetradecanoyl]-N-acetyl-alpha-D-glucosamine + holo-[acyl-carrier protein] | intracellular | 2.3.1.129 | MetaCyc_GHB3_1820_MONOMER | -
MNXR38093_i | H(+) + UDP-2,3-bis(3-hydroxytetradecanoyl)-D-glucosamine(2-) + holo-[acyl-carrier protein] <=> UDP-3-O-[(3R)-3-hydroxytetradecanoyl]-D-glucosamine(1-) + an (3R)-3-hydroxymyristoyl-[acp] | intracellular | 2.3.1.191 | MetaCyc_GHB3_1818_MONOMER | -
MNXR23878_i | H(+) + NADPH + a 3-oxo-myristoyl-[acp] <=> NADP(+) + an (3R)-3-hydroxymyristoyl-[acp] | intracellular | 1.1.1.100 | MetaCyc_GHB3_1392_MONOMER | -
MNXR23879_i | H2O + a trans tetradec-2-enoyl-[acp] <=> an (3R)-3-hydroxymyristoyl-[acp] | intracellular | 4.2.1.59 | MetaCyc_GHB3_1392_MONOMER or MetaCyc_GHB3_1819_MONOMER | -
RXN0-7021 | 2-dehydro-L-idonate + NADPH + H(+) <=> L-idonate + NADP(+) | intracellular | - | MetaCyc_GHB3_417_MONOMER | -
MNXR6719_i | H(+) + NADPH + 5-dehydro-D-gluconate <=> L-idonate + NADP(+) | intracellular | 1.1.1.128, 1.1.1.264 | - | -
RXN0-7020 | 2,5-didehydro-D-gluconate + NADPH + H(+) <=> 2-dehydro-L-idonate + NADP(+) | intracellular | - | MetaCyc_GHB3_642_MONOMER | -
5-dehydro-D-gluconate:NADP+ 2-oxidoreductase | H(+) + NADPH + 2,5-didehydro-D-gluconate <=> NADP(+) + 5-dehydro-D-gluconate | intracellular | 1.1.1.-, 1.1.1.215 | MetaCyc_GHB3_417_MONOMER | -
D-Gluconate:NADP+ 5-oxidoreductase | H(+) + NADPH + 5-dehydro-D-gluconate <=> D-gluconate + NADP(+) | intracellular | 1.1.1.69 | MetaCyc_GHB3_2185_MONOMER | -
D-Gluconate:acceptor 2-oxidoreductase | AH2 + 2-dehydro-D-gluconate <=> D-gluconate + an oxidized electron acceptor | intracellular | 1.1.99.3 | MetaCyc_GHB3_1229_MONOMER or MetaCyc_GHB3_1230_MONOMER | -
D-Sorbitol:(acceptor) 1-oxidoreductase | AH2 + L-sorbopyranose <=> D-glucitol + an oxidized electron acceptor | intracellular | 1.1.99.21 | MetaCyc_GHB3_852_MONOMER or MetaCyc_GHB3_853_MONOMER or MetaCyc_GHB3_2093_MONOMER or MetaCyc_GHB3_2094_MONOMER or MetaCyc_GHB3_2095_MONOMER | -
MNXR63289_i | H(+) + 2-acetyllactate + an oxidized electron acceptor <=> CO(2) + butane-2,3-dione + AH2 | intracellular | - | - | -
NADH:acceptor oxidoreductase | H(+) + NADH(2-) + an oxidized electron acceptor <=> AH2 + NAD(+) | intracellular | 1.6.99.3, 1.6.99.5 | MetaCyc_GHB3_1673_MONOMER | -
D-amino-acid:(acceptor) oxidoreductase (deaminating) | H2O + a D-amino acid + an oxidized electron acceptor <=> H(+) + NH4(+) + AH2 + a 2-oxocarboxylate | intracellular | 1.4.99.1 | MetaCyc_GHB3_630_MONOMER | -
MNXR63540_i | 2 H2O + crocetin dialdehyde + an oxidized electron acceptor <=> 4 H(+) + AH2 + crocetin | intracellular | 1.2.99.3 | MetaCyc_GHB3_584_MONOMER or MetaCyc_GHB3_585_MONOMER | -
MNXR57578_i | 2 H(+) + 2-iminoacetate + 5'-deoxyadenosine + L-methionine zwitterion + 4-methylphenol + an oxidized electron acceptor <=> S-adenosyl-L-methionine + AH2 + L-tyrosine zwitterion | intracellular | 4.1.99.19 | - | -
ammonia monooxygenase | H2O + hydroxylamine + an oxidized electron acceptor <=> NH4(+) + AH2 + dioxygen | intracellular | 1.14.99.39 | - | -
MNXR57681_i | pyrazinecarboxamide + H2O <=> pyrazine-2-carboxylate + NH4(+) | intracellular | 3.5.1.-, 3.5.1.19 | MetaCyc_GHB3_170_MONOMER | -
MNXR63351_i | 2 H(+) + H2O + dioxygen + 4-Imidazolone-5-propanoate <=> NH4(+) + formate + 4-oxoglutaramate | intracellular | - | - | -
glycinamide ribonucleotide transformylase | H(+) + N(2)-formyl-N(1)-(5-phospho-D-ribosyl)glycinamide(2-) + ADP + phosphate <=> ATP + formate + N(1)-(5-phospho-D-ribosyl)glycinamide(1-) | intracellular | 2.1.2.- | MetaCyc_GHB3_2391_MONOMER | -
MNXR22864_i | H2O + formyl-isoglutamine <=> formate + L-isoglutamine | intracellular | - | - | -
R09094 | H(+) + formate <=> CO(2) + H2 | intracellular | - | - | -
MNXR22082_i | H(+) + CO(2) + a nucleobase within DNA + succinate(2-) + formaldehyde <=> a methylated nucleobase within DNA + 2-oxoglutarate + dioxygen | intracellular | 1.14.11.33 | MetaCyc_GHB3_1766_MONOMER | -
MNXR24376_i | H(+) + CO(2) + succinate(2-) + formaldehyde + cytosine <=> N3-methylcytosine + 2-oxoglutarate + dioxygen | intracellular | 1.14.11.33 | MetaCyc_GHB3_1766_MONOMER | -
MNXR24377_i | CO(2) + adenine + succinate(2-) + acetaldehyde <=> 1-ethyladenine + 2-oxoglutarate + dioxygen | intracellular | 1.14.11.33 | MetaCyc_GHB3_1766_MONOMER | -
MNXR24375_i | H(+) + CO(2) + adenine + succinate(2-) + formaldehyde <=> N1-methyladenine + 2-oxoglutarate + dioxygen | intracellular | 1.14.11.33 | MetaCyc_GHB3_1766_MONOMER | -
MNXR3069_i | D-threo-isocitrate(3-) + NADP(+) <=> CO(2) + 2-oxoglutarate + NADPH | intracellular | 1.1.1.42 | MetaCyc_GHB3_1334_MONOMER | -
MNXR61480_i | CO(2) + 2 reduced ferredoxin + succinyl-CoA <=> CoA + 2 oxidized ferredoxin + 2-oxoglutarate | intracellular | 1.2.7.3 | - | -
MNXR61625_i | CoA + 2-oxoglutarate + NAD(+) <=> NADH(2-) + CO(2) + succinyl-CoA | intracellular | - | MetaCyc_GHB3_880_MONOMER | -
MNXR64187_i | ADP + phosphate + succinyl-CoA <=> CoA + succinate(2-) + ATP | intracellular | 6.2.1.5 | - | -
MNXR52112_i | succinate(2-) + a menaquinone <=> a menaquinol + fumarate(2-) | intracellular | 1.3.5.4 | - | -
MNXR52452_i | a menaquinol + oxaloacetate <=> a menaquinone + (S)-malate | intracellular | 1.1.5.4 | MetaCyc_GHB3_2068_MONOMER | -
MNXR63934_i | protoporphyrinogen(2-) + 3 a menaquinone <=> 3 a menaquinol + Protoporphyrin | intracellular | 1.3.5.3 | - | -
MNXR37177_i | a quinone + (S)-malate <=> a quinol + oxaloacetate | intracellular | 1.1.5.4 | MetaCyc_GHB3_2068_MONOMER | -
MNXR22505_i | L-canavanine + fumarate(2-) <=> canavaninosuccinate | intracellular | 4.3.2.1 | MetaCyc_GHB3_1953_MONOMER | -
MNXR20784_i | H(+) + canavaninosuccinate + diphosphate(3-) + AMP <=> O-ureidohomoserine + ATP + L-aspartate(1-) | intracellular | 6.3.4.5 | MetaCyc_GHB3_255_MONOMER | -
MNXR64155_i | acetoacetate + succinyl-CoA <=> succinate(2-) + acetoacetyl-CoA | intracellular | 2.8.3.5 | - | -
MNXR61851_i | CoA + acetoacetyl-CoA <=> 2 acetyl-CoA(4-) | intracellular | 2.3.1.9 | - | -
MNXR61944_i | H(+) + NADH(2-) + acetyl-CoA(4-) + NADPH + malonyl-CoA <=> CoA + CO(2) + acyl-CoA + NADP(+) + NAD(+) | intracellular | 2.3.1.86 | MetaCyc_GHB3_1392_MONOMER or MetaCyc_GHB3_2056_MONOMER | -
MNXR63219_i | H(+) + a 2(R)-hydroperoxy fatty acid <=> CO(2) + H2O + fatty aldehyde | intracellular | - | - | -
MNXR64148_i | H2O + fatty aldehyde + NAD(+) <=> 2 H(+) + NADH(2-) + a straight chain 2,3,4-saturated fatty acid | intracellular | 1.2.1.- | MetaCyc_GHB3_497_MONOMER or MetaCyc_GHB3_1120_MONOMER | -
MNXR64149_i | diphosphate(3-) + AMP + a straight chain 2,3,4-saturated fatty acyl CoA <=> CoA + ATP + a straight chain 2,3,4-saturated fatty acid | intracellular | 6.2.1.- | - | -
MNXR23953_i | H(+) + NADH(2-) + a trans tetradec-2-enoyl-[acp] <=> a myristoyl-[acp] + NAD(+) | intracellular | 1.3.1.9 | MetaCyc_GHB3_36_MONOMER or MetaCyc_GHB3_1988_MONOMER | -
MNXR63797_i | H(+) + a myristoyl-[acp] + malonyl-CoA <=> CoA + CO(2) + a 3-oxo-palmitoyl-[acp] | intracellular | 2.3.1.41 | MetaCyc_GHB3_1392_MONOMER or MetaCyc_GHB3_115_MONOMER or MetaCyc_GHB3_1394_MONOMER or MetaCyc_GHB3_2040_MONOMER or MetaCyc_GHB3_2056_MONOMER | -
MNXR23882_i | H(+) + NADPH + a 3-oxo-palmitoyl-[acp] <=> an (R)-3-hydroxypalmitoyl-[acp] + NADP(+) | intracellular | 1.1.1.100 | MetaCyc_GHB3_1392_MONOMER | -
MNXR20008_i | H2O + a trans hexadecenoyl-[acp] <=> an (R)-3-hydroxypalmitoyl-[acp] | intracellular | 4.2.1.59 | MetaCyc_GHB3_1392_MONOMER | -
reduced-riboflavin:NADP+ oxidoreductase | 2 H(+) + riboflavin + NADPH <=> H(+) + reduced riboflavin + NADP(+) | intracellular | 1.5.1.30, 1.5.1.41 | MetaCyc_GHB3_201_MONOMER | -
MNXR5632_i | H(+) + oxalatosuccinate(3-) + NADPH <=> D-threo-isocitrate(3-) + NADP(+) | intracellular | 1.1.1.-, 1.1.1.42 | MetaCyc_GHB3_1334_MONOMER | -
MNXR444_i | H2O + cis-aconitate(3-) <=> D-threo-isocitrate(3-) | intracellular | 4.2.1.3 | MetaCyc_GHB3_1333_MONOMER | -
RXN-14047 | citrate <=> D-threo-isocitrate(3-) | intracellular | - | MetaCyc_GHB3_1333_MONOMER | -
MNXR23869_i | H(+) + NADPH + a trans oct-2-enoyl-[acp] <=> NADP(+) + an octanoyl-[acp] | intracellular | 1.3.1.39 | MetaCyc_GHB3_2056_MONOMER | -
MNXR23950_i | H(+) + NADH(2-) + a trans oct-2-enoyl-[acp] <=> an octanoyl-[acp] + NAD(+) | intracellular | 1.3.1.9 | - | -
MNXR63794_i | H(+) + an octanoyl-[acp] + malonyl-CoA <=> CoA + CO(2) + a 3-oxo-decanoyl-[acp] | intracellular | 2.3.1.41 | MetaCyc_GHB3_1392_MONOMER or MetaCyc_GHB3_115_MONOMER or MetaCyc_GHB3_1394_MONOMER or MetaCyc_GHB3_2040_MONOMER or MetaCyc_GHB3_2056_MONOMER | -
MNXR23871_i | H(+) + NADPH + a 3-oxo-decanoyl-[acp] <=> NADP(+) + an (R)-3-hydroxydecanoyl-[acp] | intracellular | 1.1.1.100 | MetaCyc_GHB3_1392_MONOMER | -
MNXR20342_i | H2O + a trans-Δ2-decenoyl-[acp] <=> an (R)-3-hydroxydecanoyl-[acp] | intracellular | 4.2.1.59 | MetaCyc_GHB3_1392_MONOMER | -
MNXR19616_i | H(+) + NADPH + a 3-oxoacyl-[acp] <=> NADP(+) + a (3R)-3-hydroxyacyl-[acyl-carrier protein] | intracellular | 1.1.1.100 | MetaCyc_GHB3_1392_MONOMER or MetaCyc_GHB3_1397_MONOMER or MetaCyc_GHB3_2038_MONOMER or MetaCyc_GHB3_2056_MONOMER | -
MNXR19611_i | H2O + a trans-2-enoyl-[acyl-carrier protein] <=> a (3R)-3-hydroxyacyl-[acyl-carrier protein] | intracellular | 4.2.1.59 | MetaCyc_GHB3_1392_MONOMER or MetaCyc_GHB3_2056_MONOMER | -
Ferredoxin:NADP+ oxidoreductase | H(+) + 2 reduced ferredoxin + NADP(+) <=> 2 oxidized ferredoxin + NADPH | intracellular | 1.18.1.2 | MetaCyc_GHB3_1761_MONOMER | -
hydrogen:ferredoxin oxidoreductase | 2 H(+) + reduced ferredoxin <=> oxidized ferredoxin + H2 | intracellular | 1.12.7.2, 1.12.99.- | - | -
plastocyanin:ferredoxin oxidoreductase (light-dependent) | reduced ferredoxin + an oxidized plastocyanin <=> oxidized ferredoxin + hnu + a reduced plastocyanin | intracellular | 1.97.1.12 | - | -
MNXR26753_i | 2 plastoquinol-9 + dioxygen <=> 2 plastoquinone-9 + 2 H2O + 4 hnu | intracellular | 1.10.3.9 | - | -
Plastoquinol:oxidized-plastocyanin oxidoreductase | 2 H(+) + plastoquinol-9 + 2 an oxidized plastocyanin <=> 4 H(+) + plastoquinone-9 + 2 a reduced plastocyanin | intracellular | 1.10.9.1, 1.10.99.1 | - | -
MNXR20356_i | H(+) + an oxidized flavodoxin + NADPH <=> a reduced flavodoxin + NADP(+) | intracellular | 1.18.1.2 | MetaCyc_GHB3_1761_MONOMER | -
MNXR24365_i | H2O + dATP + an oxidized flavodoxin <=> ATP + a reduced flavodoxin | intracellular | - | - | -
MNXR24363_i | H2O + dCTP(3-) + an oxidized flavodoxin <=> a reduced flavodoxin + CTP(3-) | intracellular | - | - | -
MNXR24364_i | H2O + an oxidized flavodoxin + dUTP(3-) <=> UTP (3-) + a reduced flavodoxin | intracellular | - | - | -
RXN-13837 | 7-oxoheptanoyl-[acyl-carrier-protein]: + an oxidized flavodoxin + H2O <=> a pimelyl-[acp] + a reduced flavodoxin + H(+) | intracellular | - | - | -
MNXR21513_i | H(+) + a pimelyl-[acp] + methanol <=> a pimelyl-[acp] methyl ester + H2O | intracellular | 3.1.1.85 | - | -
MNXR21512_i | H(+) + an enoylpimelyl-[acp] methyl ester + NADPH <=> a pimelyl-[acp] methyl ester + NADP(+) | intracellular | 1.3.1.10 | - | -
MNXR23872_i | H(+) + NADPH + a trans-Δ2-decenoyl-[acp] <=> NADP(+) + a decanoyl-[acp] | intracellular | 1.3.1.39 | MetaCyc_GHB3_2056_MONOMER | -
MNXR23951_i | H(+) + NADH(2-) + a trans-Δ2-decenoyl-[acp] <=> a decanoyl-[acp] + NAD(+) | intracellular | 1.3.1.9 | - | -
MNXR63795_i | H(+) + a decanoyl-[acp] + malonyl-CoA <=> CoA + CO(2) + a 3-oxo-dodecanoyl-[acp] | intracellular | 2.3.1.41 | MetaCyc_GHB3_1392_MONOMER or MetaCyc_GHB3_115_MONOMER or MetaCyc_GHB3_1394_MONOMER or MetaCyc_GHB3_2040_MONOMER or MetaCyc_GHB3_2056_MONOMER | -
MNXR23874_i | H(+) + NADPH + a 3-oxo-dodecanoyl-[acp] <=> a (R)-3-hydroxydodecanoyl-[acp] + NADP(+) | intracellular | 1.1.1.100 | MetaCyc_GHB3_1392_MONOMER | -
MNXR23875_i | H2O + a trans dodec-2-enoyl-[acp] <=> a (R)-3-hydroxydodecanoyl-[acp] | intracellular | 4.2.1.59 | MetaCyc_GHB3_2056_MONOMER | -
MNXR23862_i | H(+) + NADPH + a crotonyl-[acp] <=> NADP(+) + a butyryl-[acp] | intracellular | 1.3.1.39 | MetaCyc_GHB3_1392_MONOMER or MetaCyc_GHB3_2056_MONOMER | -
MNXR23948_i | H(+) + NADH(2-) + a crotonyl-[acp] <=> a butyryl-[acp] + NAD(+) | intracellular | 1.3.1.9 | MetaCyc_GHB3_36_MONOMER or MetaCyc_GHB3_1988_MONOMER | -
MNXR63792_i | H(+) + a butyryl-[acp] + malonyl-CoA <=> CoA + CO(2) + a 3-oxo-hexanoyl-[acp] | intracellular | 2.3.1.41 | MetaCyc_GHB3_1392_MONOMER or MetaCyc_GHB3_115_MONOMER or MetaCyc_GHB3_1394_MONOMER or MetaCyc_GHB3_2040_MONOMER or MetaCyc_GHB3_2056_MONOMER | -
MNXR23864_i | H(+) + NADPH + a 3-oxo-hexanoyl-[acp] <=> an (R)-3-hydroxyhexanoyl-[acp] + NADP(+) | intracellular | 1.1.1.100 | MetaCyc_GHB3_1392_MONOMER | -
MNXR23865_i | H2O + a trans hex-2-enoyl-[acp] <=> an (R)-3-hydroxyhexanoyl-[acp] | intracellular | 4.2.1.59 | MetaCyc_GHB3_2056_MONOMER | -
MNXR23894_i | H(+) + a cis-vaccen-2-enoyl-[acp] + NADPH <=> a cis-vaccenoyl-[acp] + NADP(+) | intracellular | - | - | -
MNXR37890_i | H(+) + cis-vaccenate + holo-[acyl-carrier protein] <=> a cis-vaccenoyl-[acp] + H2O | intracellular | 3.1.2.14 | - | -
MNXR23868_i | H(+) + NADPH + a 3-oxo-octanoyl-[acp] <=> a (R)-3-hydroxyoctanoyl-[acp] + NADP(+) | intracellular | 1.1.1.100 | MetaCyc_GHB3_1392_MONOMER | -
MNXR20007_i | H2O + a trans oct-2-enoyl-[acp] <=> a (R)-3-hydroxyoctanoyl-[acp] | intracellular | 4.2.1.59 | MetaCyc_GHB3_1392_MONOMER | -
MNXR20967_i | H(+) + a trans-Δ3-cis-Δ7-tetradecenoyl-[acp] + NADPH <=> a cis-Δ7-tetradecenoyl-[acp] + NADP(+) | intracellular | 1.3.1.10 | - | -
MNXR37316_i | a 3-oxo-cis-Δ9-hexadecenoyl-[acp] + CO(2) + holo-[acyl-carrier protein] <=> a cis-Δ7-tetradecenoyl-[acp] + a malonyl-[acp] | intracellular | 2.3.1.41 | - | -
MNXR36778_i | a 3-oxo-cis-vaccenoyl-[acp] + CO(2) + holo-[acyl-carrier protein] <=> a palmitoleoyl-[acp] + a malonyl-[acp] | intracellular | 2.3.1.179 | - | -
MNXR37888_i | H2O + a palmitoleoyl-[acp] <=> H(+) + holo-[acyl-carrier protein] + palmitoleate | intracellular | 3.1.2.14 | - | -
acyl-ACP:sn-glycerol-3-phosphate 1-O-acyltransferase | sn-glycerol 3-phosphate(2-) + acyl-[acyl-carrier protein] <=> 1-acyl-sn-glycerol 3-phosphate + holo-[acyl-carrier protein] | intracellular | 2.3.1.15 | MetaCyc_GHB3_116_MONOMER | -
MNXR63931_i | a 1,2-diacylglycerol-3-phosphate + holo-[acyl-carrier protein] <=> 1-acyl-sn-glycerol 3-phosphate + a 2,3,4-saturated fatty acyl-[acp] | intracellular | 2.3.1.51 | MetaCyc_GHB3_276_MONOMER or MetaCyc_GHB3_2008_MONOMER | -
acyl-ACP:1-acyl-sn-glycerol-3-phosphate 2-O-acyltransferase | a 1,2-diacylglycerol-3-phosphate + holo-[acyl-carrier protein] <=> 1-acyl-sn-glycerol 3-phosphate + acyl-[acyl-carrier protein] | intracellular | 2.3.1.51 | MetaCyc_GHB3_276_MONOMER or MetaCyc_GHB3_2008_MONOMER | -
acyl-[acyl-carrier-protein]:NAD+ oxidoreductase | H(+) + NADH(2-) + a trans-2-enoyl-[acyl-carrier protein] <=> NAD(+) + acyl-[acyl-carrier protein] | intracellular | 1.3.1.9 | MetaCyc_GHB3_36_MONOMER or MetaCyc_GHB3_1988_MONOMER | -
RXN-13835 | acyl-[acyl-carrier protein] + a reduced flavodoxin + dioxygen <=> a 7-hydroxy-long-chain acyl-[acp]: + an oxidized flavodoxin + H2O | intracellular | - | - | -
RXN-13991 | a 7,8-dihydroxy-long-chain acyl-[acp]: + dioxygen + a reduced flavodoxin <=> 7-oxoheptanoyl-[acyl-carrier-protein]: + an n-alkanal + 2 H2O + an oxidized flavodoxin | intracellular | - | - | -
RXN-13834 | acyl-[acyl-carrier protein] + 2 a reduced flavodoxin + 3 dioxygen <=> a pimelyl-[acp] + an n-alkanal + 2 an oxidized flavodoxin + 3 H2O + H(+) | intracellular | - | - | -
MNXR37414_i | H(+) + a pimelyl-[acp] + L-alanine zwitterion <=> 8-amino-7-oxononanoic acid zwitterion + CO(2) + holo-[acyl-carrier protein] | intracellular | 2.3.1.47 | MetaCyc_GHB3_718_MONOMER | -
RXN3O-5304 | a stearoyl-[acp] + CoA <=> stearoyl-CoA(4-) + holo-[acyl-carrier protein] | intracellular | - | MetaCyc_GHB3_1392_MONOMER or MetaCyc_GHB3_2056_MONOMER | -
MNXR36837_i | CO(2) + a 3-oxoacyl-[acp] + holo-[acyl-carrier protein] <=> a 2,3,4-saturated fatty acyl-[acp] + a malonyl-[acp] | intracellular | 2.3.1.41 | MetaCyc_GHB3_1392_MONOMER or MetaCyc_GHB3_115_MONOMER or MetaCyc_GHB3_1394_MONOMER or MetaCyc_GHB3_2040_MONOMER or MetaCyc_GHB3_2056_MONOMER | -
MNXR20330_i | H(+) + NADH(2-) + a trans-2-enoyl-[acyl-carrier protein] <=> a 2,3,4-saturated fatty acyl-[acp] + NAD(+) | intracellular | 1.3.1.9 | MetaCyc_GHB3_36_MONOMER or MetaCyc_GHB3_1988_MONOMER | -
MNXR20331_i | H(+) + a trans-2-enoyl-[acyl-carrier protein] + NADPH <=> NADP(+) + a 2,3,4-saturated fatty acyl-[acp] | intracellular | 1.3.1.10 | MetaCyc_GHB3_1392_MONOMER or MetaCyc_GHB3_2056_MONOMER | -
MNXR20971_i | H(+) + a trans-Δ3-cis-Δ9-hexadecenoyl-[acp] + NADPH <=> NADP(+) + a palmitoleoyl-[acp] | intracellular | 1.3.1.10 | - | -
MNXR24132_i | H(+) + a trans-Δ3-cis-Δ5-dodecenoyl-[acp] + NADPH <=> a cis-Δ5-dodecenoyl-[acp] + NADP(+) | intracellular | 1.3.1.10 | - | -
MNXR37315_i | a 3-oxo-cis-Δ7-tetradecenoyl-[acp] + CO(2) + holo-[acyl-carrier protein] <=> a cis-Δ5-dodecenoyl-[acp] + a malonyl-[acp] | intracellular | 2.3.1.41 | MetaCyc_GHB3_115_MONOMER or MetaCyc_GHB3_1394_MONOMER or MetaCyc_GHB3_2040_MONOMER | -